aliphatic glucosinolate biosynthesis, side chain elongation cycle in an organism or community that the file does not name
Subsystem of filtered-Reactions.tbl (DriesClose/Validation-PaRMMoSaHN), a genome-scale metabolic model of an organism or community that the file does not name. It holds 3 reactions and 1 gene.

1. (2R,3S)-3-methylmalate:NAD+ oxidoreductase (rxn00735_c0), EC 1.1.1.85
   NAD + D-erythro-3-Methylmalate → CO2 + NADH + 2-Oxobutyrate  (cytosol)
   Genes: HFBJIN_01275

2. 3-Isopropylmalate:NAD+ oxidoreductase (rxn03062_c0), EC 1.1.1.85
   NAD + 3-Isopropylmalate ⇌ H+ + NADH + 2-isopropyl-3-oxosuccinate  (cytosol)
   Genes: HFBJIN_01275

3. 3-isopropylmalate dehydrogenase (rxn11245_c0), EC 1.1.1.85
   NAD + 3-Isopropylmalate → CO2 + NADH + 4MOP  (cytosol)
   Genes: HFBJIN_01275